Flavonoid, isoflavonoid, and polyphenol metabolism in Salmonella enterica subsp enterica serovar Agona str 71 E 05
Subsystem of AGORA2 Salmonella enterica subsp enterica serovar Agona str 71 E 05, a genome-scale metabolic model of Salmonella enterica subsp enterica serovar Agona str 71 E 05, version 2.01. It holds 21 reactions and 20 genes.

reaction | equation | compartment | EC | gene rule | PMID
S-Adenosyl-L-methionine:zymosterol C-methyltransferase | S-Adenosyl-L-methionine + zymosterol <-> S-Adenosyl-L-homocysteine + Fecosterol + proton | cytosol | - | SA71_RS01035 or WP_000816247.1 | -
S-Adenosyl-L-methionine: Cycloartenol Methyltransferase | S-Adenosyl-L-methionine + Cycloartenol <-> 24-Methylenecycloartanol + S-Adenosyl-L-homocysteine + proton | cytosol | - | SA71_RS01035 or WP_000816247.1 | -
S-Adenosyl-L-methionine:cytochrome-c-L-lysine N6-methyltransferase | Protein N6,N6-dimethyl-L-lysine + S-Adenosyl-L-methionine <-> Protein N6,N6,N6-trimethyl-L-lysine + S-Adenosyl-L-homocysteine | cytosol | - | SA71_RS10240 | -
S-Adenosyl-L-methionine:calmodulin-L-lysine N6-methyltransferase | S-Adenosyl-L-methionine + Calmodulin L-lysine <-> S-Adenosyl-L-homocysteine + Calmodulin N6-methyl-L-lysine + proton | cytosol | - | SA71_RS10240 | -
S-adenosyl-L-methionine:16-methoxy-2,3-dihydro-3-hydroxytabersonine N-methyltransferase | 16-Methoxy-2,3-dihydro-3-hydroxytabersonine + S-Adenosyl-L-methionine <-> S-Adenosyl-L-homocysteine + Deacetoxyvindoline + proton | cytosol | - | SA71_RS21025 or WP_010835132.1 | -
S-Adenosyl-L-methionine:5,7,4-trihydroxyflavone 4-O-methyltransferase | S-Adenosyl-L-methionine + Apigenin <-> Acacetin + S-Adenosyl-L-homocysteine + proton | cytosol | - | WP_000098879.1 or SA71_RS05795 | -
hydroxycinnamoyl-CoA:anthocyanidin 3,5-diglucoside 5-O-glucoside-6-O-hydroxycinnamoyltransferase | Caffeoyl-CoA + Pelargonidin 3,5-di-beta-D-glucoside <-> Coenzyme A + proton + Pelargonidin 3-glucoside 5-caffeoylglucoside | cytosol | - | SA71_RS19580 | -
hydroxycinnamoyl-CoA:anthocyanidin 3,5-diglucoside 5-O-glucoside-6-O-hydroxycinnamoyltransferase | Caffeoyl-CoA + Delphinidin 3,5-diglucoside <-> Coenzyme A + Delphinidin 3-glucoside 5-caffoyl-glucoside + proton | cytosol | - | SA71_RS19580 | -
hydroxycinnamoyl-CoA:anthocyanidin 3,5-diglucoside 5-O-glucoside-6-O-hydroxycinnamoyltransferase | 4-coumaroyl-CoA(4-) + Pelargonidin 3,5-di-beta-D-glucoside <-> Pelargonidin 3-O-beta-D-glucoside 5-O-(6-coumaroyl-beta-D-glucoside) + Coenzyme A | cytosol | - | SA71_RS19580 | -
hydroxycinnamoyl-CoA:anthocyanidin 3,5-diglucoside 5-O-glucoside-6-O-hydroxycinnamoyltransferase | 4-coumaroyl-CoA(4-) + Delphinidin 3,5-diglucoside <-> Delphinidin 3-O-beta-D-glucoside 5-O-(6-coumaroyl-beta-D-glucoside) + Coenzyme A | cytosol | - | SA71_RS19580 | -
hydroxycinnamoyl-CoA:anthocyanidin 3,5-diglucoside 5-O-glucoside-6-O-hydroxycinnamoyltransferase | Caffeoyl-CoA + Cyanin <-> Cyanidin 3-glucoside 5-caffeoylglucoside + Coenzyme A + proton | cytosol | - | SA71_RS19580 | -
hydroxycinnamoyl-CoA:anthocyanidin 3,5-diglucoside 5-O-glucoside-6-O-hydroxycinnamoyltransferase | 4-coumaroyl-CoA(4-) + Cyanin <-> Cyanidin 3-O-beta-D-glucoside 5-O-(6-coumaroyl-beta-D-glucoside) + Coenzyme A | cytosol | - | SA71_RS19580 | -
Kievitone-hydrate hydro-lyase | Kievitone hydrate <-> Water + Kievitone | cytosol | - | SA71_RS12620 | -
4-Methylumbelliferyl-acetate acylhydrolase | 4-Methylumbelliferyl acetate + Water <-> Acetate + proton + Hymecromone | cytosol | - | WP_000801780.1 or SA71_RS04220 | -
Malonyl-CoA:anthranilate N-malonyltransferase | anthranilate + Malonyl-CoA <-> Coenzyme A + N-Malonylanthranilate | cytosol | - | SA71_RS20870 or WP_001186676.1 | -
(R)-mandelate:NAD+ 2-oxidoreductase | Nicotinamide adenine dinucleotide + (R)-Mandelate <-> Benzoylformate + proton + Nicotinamide adenine dinucleotide - reduced | cytosol | - | WP_001289141.1 or WP_000799940.1 or SA71_RS08545 | -
quercetin:oxygen 2,3-oxidoreductase (decyclizing) | O2 + Quercetin <-> 2-Protocatechoylphloroglucinolcarboxylate + carbon monoxide | cytosol | - | WP_000809969.1 or WP_000639780.1 | -
(R)-(+)-Citronellal:NAD+ Oxidoreductase | Water + Nicotinamide adenine dinucleotide + (R)-(+)-Citronellal <-> Citronellate + 2 proton + Nicotinamide adenine dinucleotide - reduced | cytosol | - | WP_000799940.1 or WP_001289141.1 or SA71_RS08545 | -
(S)-(-)-Citronellal:NAD+ Oxidoreductase | Water + Nicotinamide adenine dinucleotide + (S)-3,7-Dimethyloct-6-enal <-> Citronellate + 2 proton + Nicotinamide adenine dinucleotide - reduced | cytosol | - | WP_001289141.1 or WP_000799940.1 or SA71_RS08545 | -
violaxanthin-neoxanthin isomerase (epoxide-opening) | Violaxanthin <-> Neoxanthin | cytosol | - | SA71_RS20090 or SA71_RS20340 | -
violaxanthin-neoxanthin isomerase (epoxide-opening) | 9-cis-Neoxanthin <-> 9-cis-Violaxanthin | cytosol | - | SA71_RS20340 or SA71_RS20090 | -